One subsystem of 292800.0 (lanl/friendlyNets), a genome-scale metabolic model of Flavonifractor plautii: 5 reactions and 3 genes.
The model file names no subsystems; reactions are grouped by the subsystem or pathway that their identifiers have in BiGG, VMH, KEGG or MetaCyc, so a group may be only a fragment of its pathway.

- 5-Formyltetrahydrofolate + ATP => ADP + Phosphate + 5-10-Methenyltetrahydrofolate in the cytosol. 5-Formyltetrahydrofolate cyclo-ligase (ADP-forming) (EC 6.3.3.2), encoded by UQT48243.1.
- 5-10-Methenyltetrahydrofolate + NH3 => 5-Formiminotetrahydrofolate + 2 H+ in the cytosol. 5-Formiminotetrahydrofolate ammonia-lyase (cyclizing) (EC 4.3.1.4), encoded by UQT47537.1.
- NADP + Tetrahydrofolate <=> NADPH + H+ + Dihydrofolate in the cytosol. 5,6,7,8-Tetrahydrofolate:NADP+ oxidoreductase (EC 1.5.1.3), encoded by UQT46820.1.
- Dihydrofolate + NADP <=> Folate + NADPH + H+ in the cytosol. Dihydrofolate:NADP+ oxidoreductase (EC 1.5.1.3), encoded by UQT46820.1.
- ATP + Formate + Tetrahydrofolate => ADP + Phosphate + 10-Formyltetrahydrofolate in the cytosol. Formate:tetrahydrofolate ligase (ADP-forming) (EC 6.3.4.3), no gene assigned.

Subsystem: One carbon pool by folate